Membrane bioenergetics in an organism or community that the file does not name
Subsystem of P3_H11 (Mvgnu/glyclact), a genome-scale metabolic model of an organism or community that the file does not name. It holds 3 reactions and 7 genes.
The model file names no subsystems; reactions are grouped by the subsystem or pathway that their identifiers have in BiGG, VMH, KEGG or MetaCyc, so a group may be only a fragment of its pathway.

1. FMN reductase  NADPH dependent (FMNRy)
   FMN C17H19N4O9P + H+ + Nicotinamide adenine dinucleotide phosphate - reduced → Flavin mononucleotide reduced C17H21N4O9P + Nicotinamide adenine dinucleotide phosphate  (cytosol)
   Genes: FBBCLEJG_01462
   MetaNetX MNXR99608

2. Menaquinol oxidase  71 protons (CYTB_B2)
   2 H+ [cytosol] + Menaquinol 7 [cytosol] + 0.5 O2 [cytosol] → H2O [cytosol] + 2 H+ [extracellular space] + Menaquinone 7 [cytosol]
   Genes: FBBCLEJG_02111 and FBBCLEJG_02112 and FBBCLEJG_02113 and FBBCLEJG_02114
   MetaNetX MNXR97037

3. NADH dehydrogenase  Menaquinone 7  no proton (NADH4)
   H+ + Menaquinone 7 + Nicotinamide adenine dinucleotide - reduced → Menaquinol 7 + Nicotinamide adenine dinucleotide  (cytosol)
   Genes: FBBCLEJG_01532 or FBBCLEJG_01533
   Rhea 35559, 35560; MetaNetX MNXR101871

Genes: FBBCLEJG_02111, FBBCLEJG_02112, FBBCLEJG_02113, FBBCLEJG_02114, FBBCLEJG_01462, FBBCLEJG_01532, FBBCLEJG_01533